One subsystem of AGORA2 Yersinia enterocolitica subsp palearctica YE 150, a genome-scale metabolic model of Yersinia enterocolitica subsp palearctica YE 150, version 2.01: 19 reactions and 31 genes.

- ADP + beta-L-Aldose 1-phosphate ⇌ ADP-aldose + phosphate in the cytosol. ADP:alpha-D-aldose-1-phosphate adenylyltransferase, encoded by WP_020282626.1.
- Amide + H2O ⇌ R total + Ammonium in the cytosol. Amide hydrolase, encoded by (YE150_RS07335 or WP_005181036.1) or (WP_005157173.1 or YE150_RS09340) or (YE150_RS09470 or WP_005157118.1).
- 2,3-bisphosphonato-D-glycerate(5-) + ATP + H+ ⇌ ADP + Cyclic 2,3-bisphospho-D-glycerate + phosphate in the cytosol. cyclic 2,3-diphosphoglycerate synthase, encoded by YE150_RS09715 or WP_005163296.1.
- L-arginine + Glyceraldehyde 3-phosphate ⇌ H+ + L-N2-(2-Carboxyethyl)arginine + phosphate in the cytosol. D-Glyceraldehyde 3-phosphate phosphatase, encoded by YE150_RS08170 or WP_005162439.1.
- CO2 + H2O ⇌ H+ + Bicarbonate in the cytosol. Carboxylic Acid Dissociation (EC 4.2.1.1), encoded by (YE150_RS01915 or WP_005156784.1 or WP_005165125.1 or YE150_RS01545) or WP_005159048.1.
- Peptidylproline-(Omega=0) ⇌ Peptidylproline-(Omega=180) in the cytosol. Peptidylproline Cis-Trans-Isomerase (EC 5.2.1.8), encoded by WP_004391442.1 or WP_005163500.1.
- tRNA-Containing-N7-Methylguanine + S-Adenosyl-L-homocysteine + H+ ⇌ tRNA-Guanine + S-Adenosyl-L-methionine in the cytosol. S-Adenosyl-L-Methionine:tRNA Guanine N7-Methyltransferase; (EC 2.1.1.33), encoded by WP_005180219.1.
- N-Substituted-Aminoacyl-tRNA + H2O → N-Substituted-Amino-Acid + tRNA in the cytosol. Aminoacyl-tRNA Aminoacylhydrolase (EC 3.1.1.29), encoded by YE150_RS04535.
- 2-Oxocarboxylate + H+ ⇌ Aldehyde + CO2 in the cytosol. 2-Oxo-acid carboxy-lyase, encoded by YE150_RS19645.
- Aldehyde + H2O + O2 → R total + Hydrogen peroxide + H+ in the cytosol. Aldehyde:oxygen oxidoreductase, encoded by WP_005164659.1.
- Primary alcohol + NAD+ ⇌ Aldehyde + H+ + NADH in the cytosol. primary_alcohol:NAD+ oxidoreductase, encoded by WP_005159767.1 or YE150_RS15040.
- 2-Hydroxymethylnaphthalene + NAD+ ⇌ 2-Naphthaldehyde + H+ + NADH in the cytosol. alcohol:NAD+ oxidoreductase, encoded by YE150_RS15040 or WP_005159767.1.
- 1-Hydroxymethylnaphthalene + NAD+ ⇌ 1-Naphthaldehyde + H+ + NADH in the cytosol. alcohol:NAD+ oxidoreductase, encoded by YE150_RS15040 or WP_005159767.1.
- H2O + Phosphate monoester ⇌ H+ + alcohol + phosphate in the cytosol. Orthophosphoric-monoester phosphohydrolase (alkaline optimum), encoded by WP_005161096.1.
- NAD+ + Peptide diphthamide ⇌ H+ + Nicotinamide + Peptide N-(ADP-D-ribosyl)diphthamide in the cytosol. NAD+:peptide-diphthamide N-(ADP-D-ribosyl)transferase, encoded by WP_005159073.1 or YE150_RS02575.
- [Acetyl-CoA carboxylase] phosphate + H2O ⇌ [Acetyl-CoA carboxylase] + H+ + phosphate in the cytosol. [Acetyl-CoA carboxylase] phosphate phosphohydrolase, encoded by WP_005157061.1.
- Hydrogen peroxide + methanol → formaldehyde + 2 H2O in the cytosol. Peroxidase (Multiple Substrates) (EC 1.11.1.21, 1.11.1.6, 1.11.1.7), encoded by (WP_020282999.1 or YE150_RS18910) or WP_005160260.1.
- Secondary alcohol + NAD+ ⇌ H+ + Ketone + NADH in the cytosol. Secondary_alcohol:NAD+ oxidoreductase, encoded by WP_005159767.1 or YE150_RS15040.
- Methylmalonate + Hydrogen peroxide + H+ ⇌ 2-methyl-3-oxopropanoate + H2O + O2 in the cytosol. (S)-Methylmalonate Semialdehyde:Oxygen Oxidoreductase Valine, Leucine And Isoleucine Degradation (EC 1.2.3.1), encoded by WP_005164659.1.

Subsystem: Miscellaneous